Transport [er, g] in Saccharomyces cerevisiae S288C
Subsystem of The Consensus Genome-Scale Metabolic Model of Yeast (hongzhonglu/digital_cell_course), a genome-scale metabolic model of Saccharomyces cerevisiae S288C. It holds 41 reactions and 1 gene.

1. ceramide-2' (sphinganine:n-C24:0OH) transport
   ceramide-2' (C24) [endoplasmic reticulum] <=> ceramide-2' (C24) [Golgi]
   Evidence: PMID 12484746

2. ceramide-2' (sphinganine:n-C26:0OH) transport
   ceramide-2' (C26) [endoplasmic reticulum] <=> ceramide-2' (C26) [Golgi]
   Evidence: PMID 12484746

3. ceramide-3 (Phytosphingosine:n-C24:0OH) transport
   ceramide-3 (C24) [endoplasmic reticulum] <=> ceramide-3 (C24) [Golgi]
   Evidence: PMID 12484746

4. ceramide-3 (Phytosphingosine:n-C26:0OH) transport
   ceramide-3 (C26) [endoplasmic reticulum] <=> ceramide-3 (C26) [Golgi]
   Evidence: PMID 12484746

5. ceramide transport
   ceramide-1 (C24) [Golgi] <=> ceramide-1 (C24) [endoplasmic reticulum]
   MetaNetX MNXR137412

6. ceramide transport
   ceramide-2 (C24) [Golgi] <=> ceramide-2 (C24) [endoplasmic reticulum]
   MetaNetX MNXR137414

7. ceramide transport
   ceramide-4 (C24) [Golgi] <=> ceramide-4 (C24) [endoplasmic reticulum]

8. ceramide transport
   ceramide-1 (C26) [Golgi] <=> ceramide-1 (C26) [endoplasmic reticulum]
   MetaNetX MNXR137413

9. ceramide transport
   ceramide-2 (C26) [Golgi] <=> ceramide-2 (C26) [endoplasmic reticulum]
   MetaNetX MNXR137415

10. ceramide transport
   ceramide-4 (C26) [Golgi] <=> ceramide-4 (C26) [endoplasmic reticulum]

11. IPC transport
   inositol-P-ceramide A (C24) [Golgi] <=> inositol-P-ceramide A (C24) [endoplasmic reticulum]

12. IPC transport
   inositol-P-ceramide B (C24) [Golgi] <=> inositol-P-ceramide B (C24) [endoplasmic reticulum]

13. IPC transport
   inositol-P-ceramide B' (C24) [Golgi] <=> inositol-P-ceramide B' (C24) [endoplasmic reticulum]

14. IPC transport
   inositol-P-ceramide C (C24) [Golgi] <=> inositol-P-ceramide C (C24) [endoplasmic reticulum]

15. IPC transport
   inositol-P-ceramide D (C24) [Golgi] <=> inositol-P-ceramide D (C24) [endoplasmic reticulum]

16. IPC transport
   inositol-P-ceramide A (C26) [Golgi] <=> inositol-P-ceramide A (C26) [endoplasmic reticulum]

17. IPC transport
   inositol-P-ceramide B (C26) [Golgi] <=> inositol-P-ceramide B (C26) [endoplasmic reticulum]

18. IPC transport
   inositol-P-ceramide B' (C26) [Golgi] <=> inositol-P-ceramide B' (C26) [endoplasmic reticulum]

19. IPC transport
   inositol-P-ceramide C (C26) [Golgi] <=> inositol-P-ceramide C (C26) [endoplasmic reticulum]

20. IPC transport
   inositol-P-ceramide D (C26) [Golgi] <=> inositol-P-ceramide D (C26) [endoplasmic reticulum]

21. M(IP)2C transport
   inositol phosphomannosylinositol phosphoceramide A (C24) [Golgi] <=> inositol phosphomannosylinositol phosphoceramide A (C24) [endoplasmic reticulum]

22. M(IP)2C transport
   inositol phosphomannosylinositol phosphoceramide B (C24) [Golgi] <=> inositol phosphomannosylinositol phosphoceramide B (C24) [endoplasmic reticulum]

23. M(IP)2C transport
   inositol phosphomannosylinositol phosphoceramide B' (C24) [Golgi] <=> inositol phosphomannosylinositol phosphoceramide B' (C24) [endoplasmic reticulum]

24. M(IP)2C transport
   inositol phosphomannosylinositol phosphoceramide C (C24) [Golgi] <=> inositol phosphomannosylinositol phosphoceramide C (C24) [endoplasmic reticulum]

25. M(IP)2C transport
   inositol phosphomannosylinositol phosphoceramide D (C24) [Golgi] <=> inositol phosphomannosylinositol phosphoceramide D (C24) [endoplasmic reticulum]

26. M(IP)2C transport
   inositol phosphomannosylinositol phosphoceramide A (C26) [Golgi] <=> inositol phosphomannosylinositol phosphoceramide A (C26) [endoplasmic reticulum]

27. M(IP)2C transport
   inositol phosphomannosylinositol phosphoceramide B (C26) [Golgi] <=> inositol phosphomannosylinositol phosphoceramide B (C26) [endoplasmic reticulum]

28. M(IP)2C transport
   inositol phosphomannosylinositol phosphoceramide B' (C26) [Golgi] <=> inositol phosphomannosylinositol phosphoceramide B' (C26) [endoplasmic reticulum]

29. M(IP)2C transport
   inositol phosphomannosylinositol phosphoceramide C (C26) [Golgi] <=> inositol phosphomannosylinositol phosphoceramide C (C26) [endoplasmic reticulum]

30. M(IP)2C transport
   inositol phosphomannosylinositol phosphoceramide D (C26) [Golgi] <=> inositol phosphomannosylinositol phosphoceramide D (C26) [endoplasmic reticulum]

31. MIPC transport
   mannosylinositol phosphorylceramide A (C24) [Golgi] <=> mannosylinositol phosphorylceramide A (C24) [endoplasmic reticulum]

32. MIPC transport
   mannosylinositol phosphorylceramide B (C24) [Golgi] <=> mannosylinositol phosphorylceramide B (C24) [endoplasmic reticulum]

33. MIPC transport
   mannosylinositol phosphorylceramide B' (C24) [Golgi] <=> mannosylinositol phosphorylceramide B' (C24) [endoplasmic reticulum]

34. MIPC transport
   mannosylinositol phosphorylceramide C (C24) [Golgi] <=> mannosylinositol phosphorylceramide C (C24) [endoplasmic reticulum]

35. MIPC transport
   mannosylinositol phosphorylceramide D (C24) [Golgi] <=> mannosylinositol phosphorylceramide D (C24) [endoplasmic reticulum]

36. MIPC transport
   mannosylinositol phosphorylceramide A (C26) [Golgi] <=> mannosylinositol phosphorylceramide A (C26) [endoplasmic reticulum]

37. MIPC transport
   mannosylinositol phosphorylceramide B (C26) [Golgi] <=> mannosylinositol phosphorylceramide B (C26) [endoplasmic reticulum]

38. MIPC transport
   mannosylinositol phosphorylceramide B' (C26) [Golgi] <=> mannosylinositol phosphorylceramide B' (C26) [endoplasmic reticulum]

39. MIPC transport
   mannosylinositol phosphorylceramide C (C26) [Golgi] <=> mannosylinositol phosphorylceramide C (C26) [endoplasmic reticulum]

40. MIPC transport
   mannosylinositol phosphorylceramide D (C26) [Golgi] <=> mannosylinositol phosphorylceramide D (C26) [endoplasmic reticulum]

41. UDP-N-acetylglucosamine transporter YEA4
   UDP-N-acetyl-alpha-D-glucosamine [endoplasmic reticulum] <=> UDP-N-acetyl-alpha-D-glucosamine [Golgi]
   Genes: YEA4
   Note: added after new annotation (PR #142)